bin42.mdl (vicru93/Community-scale-metabolic-modelling-in-AD): Terpenoid backbone biosynthesis
Organism: an organism or community that the file does not name
10 reactions and 12 genes.
The model file names no subsystems; reactions are grouped by the subsystem or pathway that their identifiers have in BiGG, VMH, KEGG or MetaCyc, so a group may be only a fragment of its pathway.

1. (R)-Mevalonate:NADP+ oxidoreductase (CoA acylating) (rxn01501_c0), EC 1.1.1.34
   2 NADPH + 2 H+ + HMG-CoA → 2 NADP + CoA + Mevalonic acid  (cytosol)
   Genes: bin42_SPAdes_re-assembly_contigs.fa_assembly.RAST.CDS.753_mRNA and bin42_SPAdes_re-assembly_contigs.fa_assembly.RAST.CDS.753

2. ATP:(R)-mevalonate 5-phosphotransferase (rxn01607_c0), EC 2.7.1.36
   ATP + Mevalonic acid → ADP + H+ + 5-phosphomevalonate  (cytosol)
   Genes: bin42_SPAdes_re-assembly_contigs.fa_assembly.RAST.CDS.347 and bin42_SPAdes_re-assembly_contigs.fa_assembly.RAST.CDS.347_mRNA

3. ATP:(R)-5-phosphomevalonate phosphotransferase (rxn02322_c0), EC 2.7.4.2
   ATP + H+ + 5-phosphomevalonate → ADP + 5-diphosphomevalonate  (cytosol)

4. ATP:(R)-5-diphosphomevalonate carboxy-lyase (adding ATP; isopentenyl-diphosphate-forming) (rxn00829_c0), EC 4.1.1.33
   5-diphosphomevalonate + ATP → ADP + Phosphate + CO2 + Isopentenyldiphosphate  (cytosol)

5. trans,trans-Farnesyl-diphosphate:isopentenyl-diphosphate farnesyltranstransferase (rxn01486_c0), EC 2.5.1.29
   Isopentenyldiphosphate + Farnesyldiphosphate → PPi + H+ + Geranylgeranyl diphosphate  (cytosol)
   Genes: bin42_SPAdes_re-assembly_contigs.fa_assembly.RAST.CDS.343_mRNA and bin42_SPAdes_re-assembly_contigs.fa_assembly.RAST.CDS.343

6. geranylgeranyl-diphosphate:isopentenyl-diphosphate cistransferase (adding 7 isopentenyl units) (rxn16578_c0), EC 2.5.1.89
   7 Isopentenyldiphosphate + Geranylgeranyl diphosphate → 7 PPi + 7 H+ + (2Z,6Z,10Z,14Z,18Z,22Z,26Z,30E,34E,38E)-3,7,11,15,19,23,27,31,35,39,43-undecamethyltetratetraconta-2,6,10,14,18,22,26,30,34,38,42-undecaen-1-yl diphosphate  (cytosol)
   Genes: bin42_SPAdes_re-assembly_contigs.fa_assembly.RAST.CDS.1372 and bin42_SPAdes_re-assembly_contigs.fa_assembly.RAST.CDS.1372_mRNA

7. Isopentenyl-diphosphate delta3-delta2-isomerase (rxn00830_c0), EC 5.3.3.2
   Isopentenyldiphosphate ⇌ DMAPP  (cytosol)
   Genes: bin42_SPAdes_re-assembly_contigs.fa_assembly.RAST.CDS.345_mRNA and bin42_SPAdes_re-assembly_contigs.fa_assembly.RAST.CDS.345

8. Dimethylallyl-diphosphate:isopentenyl-diphosphate (rxn01213_c0), EC 2.5.1.1
   Isopentenyldiphosphate + DMAPP → Geranyldiphosphate + PPi + H+  (cytosol)

9. Geranyl-diphosphate:isopentenyl-diphosphate geranyltrans-transferase (rxn01466_c0), EC 2.5.1.10
   Isopentenyldiphosphate + Geranyldiphosphate → PPi + H+ + Farnesyldiphosphate  (cytosol)

10. isopentenyl phosphate kinase (rxn20839_c0), EC 2.7.4.-, 2.7.4.26
   ATP + H+ + Isopentenyl phosphate ⇌ ADP + Isopentenyldiphosphate  (cytosol)
   Genes: bin42_SPAdes_re-assembly_contigs.fa_assembly.RAST.CDS.346_mRNA and bin42_SPAdes_re-assembly_contigs.fa_assembly.RAST.CDS.346